One subsystem of Path2Models BMID000000140524, a genome-scale metabolic model of Chitinophaga pinensis (strain ATCC 43595 / DSM 2588 / NCIB 11800 / UQM 2034): 3 reactions and 7 genes.
The model assigns no subsystems; reactions are grouped by the KEGG pathway of their KEGG reaction, so a group may be only a fragment of its pathway. Arrows are two-way because the pipeline did not curate directions.

- H(+) + 4-maleylacetoacetate <-> homogentisate + dioxygen in the intracellular. Homogentisate:oxygen 1,2-oxidoreductase (decyclizing) (EC 1.13.11.5), encoded by Cpin_5427 or MetaCyc_GHYR_5507_MONOMER. KEGG R02519.
- H2O + 4-fumarylacetoacetate(2-) <-> H(+) + acetoacetate + fumarate(2-) in the intracellular. 4-fumarylacetoacetate fumarylhydrolase (EC 3.7.1.2), encoded by Cpin_0499 or MetaCyc_GHYR_508_MONOMER or MetaCyc_GHYR_1580_MONOMER or MetaCyc_GHYR_1588_MONOMER. KEGG R01364.
- H2O + acrylamide <-> acrylate + NH4(+) in the intracellular. R05551 (EC 3.5.1.4, 3.5.1.49), encoded by MetaCyc_GHYR_4337_MONOMER. KEGG R05551.

Subsystem: Styrene degradation